Cardiolipin Biosynthesis CL(a-13:0/a-21:0/i-19:0/i-22:0)[rac] (SMP0423627)

Organism: Mus musculus
Category: Metabolite Pathway / Metabolic

Description
Cardiolipin (CL) is an important component of the inner mitochondrial membrane where it constitutes about 20% of the total lipid composition. It is essential for the optimal function of numerous enzymes that are involved in mitochondrial energy metabolism (Wikipedia). Cardiolipin biosynthesis occurs mainly in the mitochondria, but there also exists an alternative synthesis route for CDP-diacylglycerol that takes place in the endoplasmic reticulum. This second route may supplement this pathway. All membrane-localized enzymes are coloured dark green in the image. First, dihydroxyacetone phosphate (or glycerone phosphate) from glycolysis is used by the cytosolic enzyme glycerol-3-phosphate dehydrogenase [NAD(+)] to synthesize sn-glycerol 3-phosphate. Second, the mitochondrial outer membrane enzyme glycerol-3-phosphate acyltransferase esterifies an acyl-group to the sn-1 position of sn-glycerol 3-phosphate to form 1-acyl-sn-glycerol 3-phosphate (lysophosphatidic acid or LPA). Third, the enzyme 1-acyl-sn-glycerol-3-phosphate acyltransferase converts LPA into phosphatidic acid (PA or 1,2-diacyl-sn-glycerol 3-phosphate) by esterifying an acyl-group to the sn-2 position of the glycerol backbone. PA is then transferred to the inner mitochondrial membrane to continue cardiolipin synthesis. Fourth, magnesium-dependent phosphatidate cytidylyltransferase catalyzes the conversion of PA into CDP-diacylglycerol. Fifth, CDP-diacylglycerol--glycerol-3-phosphate 3-phosphatidyltransferase synthesizes phosphatidylglycerophosphate (PGP). Sixth, phosphatidylglycerophosphatase and protein-tyrosine phosphatase dephosphorylates PGP to form phosphatidylglycerol (PG). Last, cardiolipin synthase catalyzes the synthesis of cardiolipin by transferring a phosphatidyl group from a second CDP-diacylglycerol to PG. It requires a divalent metal cation cofactor.

Reactions among these elements
1. Dihydroxyacetone phosphate + NADH => Glycerol 3-phosphate + NAD; catalyst: Glycerol-3-phosphate dehydrogenase [NAD(+)], cytoplasmic (Gpd1)
2. Anteisotridecanoyl-CoA + Glycerol 3-phosphate => Coenzyme A + LysoPA(a-13:0/0:0); catalyst: Glycerol-3-phosphate acyltransferase
3. LysoPA(a-13:0/0:0) + Anteisoheneicosanoyl-CoA => PA(a-13:0/a-21:0) + Coenzyme A; catalyst: 1-Acyl-sn-glycerol-3-phosphate acyltransferase epsilon
4. Cytidine triphosphate + PA(a-13:0/a-21:0) => Pyrophosphate + CDP-DG(a-13:0/a-21:0); catalyst: Phosphatidate cytidylyltransferase 2
5. CDP-DG(a-13:0/a-21:0) + Glycerol 3-phosphate => PGP(a-13:0/a-21:0) + Cytidine monophosphate; catalyst: CDP-diacylglycerol--glycerol-3-phosphate 3-phosphatidyltransferase, mitochondrial

Proteins
Glycerol-3-phosphate dehydrogenase [NAD(+)], cytoplasmic (Gpd1, P13707); Glycerol-3-phosphate dehydrogenase [NAD(+)], cytoplasmic (Gpd1, Q5DTS5); 1-Acyl-sn-glycerol-3-phosphate acyltransferase epsilon (Agpat5, Q9D1E8); 1-acyl-sn-glycerol-3-phosphate acyltransferase epsilon (Agpat5, Q8CGN6); Phosphatidate cytidylyltransferase 2 (Cds2, Q99L43); Phosphatidate cytidylyltransferase 2 (Cds2, Q6NSU1); CDP-diacylglycerol--glycerol-3-phosphate 3-phosphatidyltransferase, mitochondrial (Pgs1, Q8BHF7); CDP-diacylglycerol--glycerol-3-phosphate 3-phosphatidyltransferase, mitochondrial (Pgs1, Q8R4R7); Phosphatidylglycerophosphatase and protein-tyrosine phosphatase 1 (Ptpmt1, Q66GT5); Phosphatidylglycerophosphatase and protein-tyrosine phosphatase 1 (Ptpmt1, Q9D622); Glycerol-3-phosphate acyltransferase; Cardiolipin synthase

Genes in the diagram
Gpam, Crls1

Metabolites
Anteisoheneicosanoyl-CoA; Anteisotridecanoyl-CoA; CDP-DG(a-13:0/a-21:0); CDP-DG(i-19:0/i-22:0); Coenzyme A; Cytidine monophosphate; Cytidine triphosphate; Dihydroxyacetone phosphate; Glycerol 3-phosphate; Hydrogen Ion; LysoPA(a-13:0/0:0); NAD; NADH; PA(a-13:0/a-21:0); PG(16:0/16:0); PGP(a-13:0/a-21:0); Phosphate; Pyrophosphate; Water

References
PMID 3027100, PMID 3755721, PMID 3015943, PMID 1721057, PMID 16682971, PMID 16141072